R_hominis (behzadk/ParaGEM): Cofactor and Prosthetic Group Biosynthesis
Organism: an organism or community that the file does not name
78 reactions and 60 genes.
The model file names no subsystems; reactions are grouped by the subsystem or pathway that their identifiers have in BiGG, VMH, KEGG or MetaCyc, so a group may be only a fragment of its pathway.

reaction | equation | compartment | EC | gene rule | PMID
AMMQLT8: S-adenosylmethione:2-demthylmenaquinole methyltransferase (menaquinone 8) | 2-Demethylmenaquinol 8 + S-Adenosyl-L-methionine => S-Adenosyl-L-homocysteine + H+ + Menaquinol 8 | cytosol | 2.1.1.163 | - | -
AMPMS2: 4-amino-2-methyl-5-phosphomethylpyrimidine synthetase | 5-amino-1-(5-phospho-D-ribosyl)imidazole + H2O + Nicotinamide adenine dinucleotide => 4-Amino-2-methyl-5-phosphomethylpyrimidine + 2 Formate + 3 H+ + Nicotinamide adenine dinucleotide - reduced | cytosol | - | AEN97346_1 | -
PMPK: Phosphomethylpyrimidine kinase | 4-Amino-2-methyl-5-phosphomethylpyrimidine + ATP => 2-Methyl-4-amino-5-hydroxymethylpyrimidine diphosphate + ADP | cytosol | 2.7.4.7 | AEN97791_1 | -
2MAHMP: 2-Methyl-4-amino-5-hydroxymethylpyrimidine diphosphatase | 2-Methyl-4-amino-5-hydroxymethylpyrimidine diphosphate + H2O => 4-Amino-2-methyl-5-phosphomethylpyrimidine + H+ + Phosphate | cytosol | - | AEN96980_1 or AEN97713_1 or AEN98092_1 | -
TMPPP: Thiamine-phosphate diphosphorylase | 2-Methyl-4-amino-5-hydroxymethylpyrimidine diphosphate + 4-Methyl-5-(2-phosphoethyl)-thiazole + H+ => Diphosphate + Thiamin monophosphate | cytosol | 2.5.1.3 | AEN97791_1 or AEN98053_1 | -
TMPK: Thiamine-phosphate kinase | ATP + Thiamin monophosphate => ADP + Thiamine diphosphate | cytosol | 2.7.4.16 | - | -
TDP: Thiamin pyrophosphatase | H2O + Thiamine diphosphate => H+ + Phosphate + Thiamin monophosphate | cytosol | 3.6.1.15 | AEN97713_1 | -
THMDP: Acidphosphatase | 2 H2O + Thiamine diphosphate => H+ + 2 Phosphate + Thiamin | cytosol | 3.1.3.2 | - | -
ASP1DC: Aspartate 1-decarboxylase | L-Aspartate + H+ => Beta-Alanine + CO2 | cytosol | 4.1.1.15 | AEN95140_1 | -
PANTS: Pantothenate synthase | Beta-Alanine + ATP + (R)-Pantoate => AMP + H+ + (R)-Pantothenate + Diphosphate | cytosol | 6.3.2.1 | AEN95139_1 | -
PNTK: Pantothenate kinase | ATP + (R)-Pantothenate => D-4'-Phosphopantothenate + ADP + H+ | cytosol | 2.7.1.33 | AEN96838_1 or AEN98243_1 | -
PPNCL2: Phosphopantothenate-cysteine ligase | D-4'-Phosphopantothenate + CTP + L-Cysteine => N-((R)-4-Phosphopantothenoyl)-L-cysteine + CMP + H+ + Diphosphate | cytosol | 6.3.2.5 | AEN95704_1 | -
PPCDC: Phosphopantothenoylcysteine decarboxylase | N-((R)-4-Phosphopantothenoyl)-L-cysteine + H+ => CO2 + Pantetheine 4'-phosphate | cytosol | 4.1.1.36 | AEN95704_1 | -
PTPATi: Pantetheine-phosphate adenylyltransferase | ATP + H+ + Pantetheine 4'-phosphate => Dephospho-CoA + Diphosphate | cytosol | 2.7.7.3 | AEN96588_1 | -
DPCOAK: Dephospho-CoA kinase | ATP + Dephospho-CoA => ADP + Coenzyme A + H+ | cytosol | 2.7.1.24 | AEN97101_1 | -
BTS3r: Biotin synthase | Dethiobiotin + 2 Sulfur <=> Biotin + Hydrogen sulfide | cytosol | 2.8.1.6 | AEN96055_1 | -
DB4PS: 3,4-Dihydroxy-2-butanone-4-phosphate synthase | D-Ribulose 5-phosphate => 3,4-dihydroxy-2-butanone 4-phosphate + Formate + H+ | cytosol | 4.1.99.12 | AEN98470_1 | -
RBFSa: Riboflavin synthase | 4-(1-D-Ribitylamino)-5-aminouracil + 3,4-dihydroxy-2-butanone 4-phosphate => 6,7-Dimethyl-8-(1-D-ribityl)lumazine + 2 H2O + Phosphate | cytosol | 2.5.1.78 | AEN98469_1 or (AEN98469_1 and AEN98471_1) | -
RBFSb: Riboflavin synthase | 2 6,7-Dimethyl-8-(1-D-ribityl)lumazine => 4-(1-D-Ribitylamino)-5-aminouracil + Riboflavin | cytosol | 2.5.1.9 | AEN98469_1 or (AEN98469_1 and AEN98471_1) | -
RBFK: Riboflavin kinase | ATP + Riboflavin => ADP + FMN + H+ | cytosol | 2.7.1.26 | AEN96808_1 | -
FMNAT: FMN adenylyltransferase | ATP + FMN + H+ => Flavin adenine dinucleotide oxidized + Diphosphate | cytosol | 2.7.7.2 | AEN96808_1 | -
FMNRx: FMN reductase | FMN + H+ + Nicotinamide adenine dinucleotide - reduced => Reduced FMN + Nicotinamide adenine dinucleotide | cytosol | 1.5.1.42 | AEN97938_1 | -
DHFR: Dihydrofolate reductase | 7,8-Dihydrofolate + H+ + Nicotinamide adenine dinucleotide phosphate - reduced <=> Nicotinamide adenine dinucleotide phosphate + 5,6,7,8-Tetrahydrofolate | cytosol | 1.5.1.3 | AEN96012_1 | -
GDPDPK: GDP diphosphokinase | ATP + GDP => AMP + H+ + Guanosine 3',5'-bis(diphosphate) | cytosol | 2.7.6.5 | AEN95335_1 | -
PPGPPDP: Guanosine-3',5'-bis(diphosphate) 3'-diphosphatase | H2O + Guanosine 3',5'-bis(diphosphate) => GDP + Diphosphate | cytosol | 3.1.7.2 | AEN95335_1 | -
GTPCII2: GTP cyclohydrolase II (25drapp) | GTP + 3 H2O => 2,5-Diamino-6-(ribosylamino)-4-(3H)-pyrimidinone 5'-phosphate + Formate + 2 H+ + Diphosphate | cytosol | 3.5.4.25 | AEN98470_1 | -
DHPPDA2: Diaminohydroxyphosphoribosylaminopryrimidine deaminase (25drapp) | 2,5-Diamino-6-(ribosylamino)-4-(3H)-pyrimidinone 5'-phosphate + H+ + H2O => 5-Amino-6-(5'-phosphoribosylamino)uracil + Ammonium | cytosol | 3.5.4.26 | - | -
APRAUR: 5-amino-6-(5-phosphoribosylamino)uracil reductase | 5-Amino-6-(5'-phosphoribosylamino)uracil + H+ + Nicotinamide adenine dinucleotide phosphate - reduced => 5-Amino-6-(5'-phosphoribitylamino)uracil + Nicotinamide adenine dinucleotide phosphate | cytosol | 1.1.1.193 | AEN98472_1 | -
PMDPHT: Pyrimidine phosphatase | 5-Amino-6-(5'-phosphoribitylamino)uracil + H2O => 4-(1-D-Ribitylamino)-5-aminouracil + Phosphate | cytosol | 3.1.3.- | - | -
GTPDPK: GTP diphosphokinase | ATP + GTP => AMP + Guanosine 3'-diphosphate 5'-triphosphate + H+ | cytosol | 2.7.6.5 | AEN95335_1 or AEN95848_1 or AEN97439_1 | -
GDPTPDP: Guanosine 3'-diphosphate 5'-triphosphate 3'-diphosphatase | Guanosine 3'-diphosphate 5'-triphosphate + H2O => GTP + Diphosphate | cytosol | 3.1.7.2 | - | -
HETZK: Hydroxyethylthiazole kinase | 4-Methyl-5-(2-hydroxyethyl)-thiazole + ATP => 4-Methyl-5-(2-phosphoethyl)-thiazole + ADP + H+ | cytosol | 2.7.1.50 | AEN98054_1 | -
HMPK1: Hydroxymethylpyrimidine kinase (ATP) | 4-Amino-5-hydroxymethyl-2-methylpyrimidine + ATP => 4-Amino-2-methyl-5-phosphomethylpyrimidine + ADP + H+ | cytosol | 2.7.1.49 | AEN97791_1 | -
MOHMT: 3-methyl-2-oxobutanoate hydroxymethyltransferase | 3-Methyl-2-oxobutanoate + H2O + 5,10-Methylenetetrahydrofolate => 2-Dehydropantoate + 5,6,7,8-Tetrahydrofolate | cytosol | 2.1.2.11 | AEN95138_1 | -
DPR: 2-dehydropantoate 2-reductase | 2-Dehydropantoate + H+ + Nicotinamide adenine dinucleotide phosphate - reduced => Nicotinamide adenine dinucleotide phosphate + (R)-Pantoate | cytosol | 1.1.1.169 | AEN96725_1 or AEN97134_1 | -
NADDP: NAD diphosphatase | H2O + Nicotinamide adenine dinucleotide => AMP + 2 H+ + NMN | cytosol | 3.6.1.9 | AEN96885_1 or AEN97314_1 | -
NMNAT: Nicotinamide-nucleotide adenylyltransferase | ATP + H+ + NMN => Nicotinamide adenine dinucleotide + Diphosphate | cytosol | 2.7.7.18 | AEN96625_1 | -
NADK: NAD kinase | ATP + Nicotinamide adenine dinucleotide => ADP + H+ + Nicotinamide adenine dinucleotide phosphate | cytosol | 2.7.1.23 | AEN96875_1 | -
NADS1: NAD synthase (nh3) | ATP + Deamino-NAD+ + Ammonium => AMP + H+ + Nicotinamide adenine dinucleotide + Diphosphate | cytosol | 6.3.1.5 | AEN96020_1 | -
NNAM: Nicotinamidase | H2O + Nicotinamide => Nicotinate + Ammonium | cytosol | 3.5.1.19 | AEN95770_1 | -
NPHS: Naphthoate synthase | O-Succinylbenzoyl-CoA => Coenzyme A + 1,4-Dihydroxy-2-naphthoate | cytosol | 4.1.3.36 | - | -
DHNAOT: 1,4-dihydroxy-2-naphthoate octaprenyltransferase | 1,4-Dihydroxy-2-naphthoate + All-trans-Octaprenyl diphosphate => 2-Demethylmenaquinone 8 + CO2 + H+ + Diphosphate | cytosol | - | - | -
AMMQT8_2: S-adenosylmethione:2-demethylmenaquinone methyltransferase | 2-Demethylmenaquinone 8 + S-Adenosyl-L-methionine => S-Adenosyl-L-homocysteine + H+ + Menaquinone 8 | cytosol | - | - | -
ASPO4: L-aspartate oxidase | L-Aspartate + Menaquinone 8 => H+ + Iminoaspartate + Menaquinol 8 | cytosol | - | - | -
QULNS: Quinolinate synthase | Dihydroxyacetone phosphate + Iminoaspartate => 2 H2O + Phosphate + Quinolinate | cytosol | 2.5.1.72 | AEN98073_1 | -
NNDPR: Nicotinate-nucleotide diphosphorylase (carboxylating) | 2 H+ + 5-Phospho-alpha-D-ribose 1-diphosphate + Quinolinate => CO2 + Nicotinate D-ribonucleotide + Diphosphate | cytosol | 2.4.2.19 | AEN96578_1 | -
RNMK: Ribosylnicotinamide kinase | ATP + N Ribosylnicotinamide C11H15N2O5 => ADP + H+ + NMN | cytosol | 2.7.1.22 | AEN97021_1 | -
CHRPL: Chorismate pyruvate lyase | Chorismate => 4-Hydroxybenzoate + Pyruvate | cytosol | 4.1.3.40 | - | -
DXPS: 1-deoxy-D-xylulose 5-phosphate synthase | Glyceraldehyde 3-phosphate + H+ + Pyruvate => CO2 + 1-deoxy-D-xylulose 5-phosphate | cytosol | 2.2.1.7 | AEN96877_1 | -
DXPRIi: 1-deoxy-D-xylulose reductoisomerase | 1-deoxy-D-xylulose 5-phosphate + H+ + Nicotinamide adenine dinucleotide phosphate - reduced => 2-C-methyl-D-erythritol 4-phosphate + Nicotinamide adenine dinucleotide phosphate | cytosol | 1.1.1.267 | AEN96552_1 | -
MEPCT: 2-C-methyl-D-erythritol 4-phosphate cytidylyltransferase | 2-C-methyl-D-erythritol 4-phosphate + CTP + H+ => 4-(cytidine 5'-diphospho)-2-C-methyl-D-erythritol + Diphosphate | cytosol | 2.7.7.60 | AEN95702_1 | -
CDPMEK: 4-(cytidine 5'-diphospho)-2-C-methyl-D-erythritol kinase | 4-(cytidine 5'-diphospho)-2-C-methyl-D-erythritol + ATP => 2-phospho-4-(cytidine 5'-diphospho)-2-C-methyl-D-erythritol + ADP + H+ | cytosol | 2.7.1.148 | AEN97467_1 | -
MECDPS: 2-C-methyl-D-erythritol 2,4-cyclodiphosphate synthase | 2-phospho-4-(cytidine 5'-diphospho)-2-C-methyl-D-erythritol => 2-C-methyl-D-erythritol 2,4-cyclodiphosphate + CMP | cytosol | 4.6.1.12 | AEN97352_1 | -
MECDPDH2: 2C-methyl-D-erythritol 2,4 cyclodiphosphate dehydratase | 2-C-methyl-D-erythritol 2,4-cyclodiphosphate + Nicotinamide adenine dinucleotide - reduced => 1-hydroxy-2-methyl-2-(E)-butenyl 4-diphosphate + H2O + Nicotinamide adenine dinucleotide | cytosol | - | AEN95194_1 or AEN96554_1 | -
DMPPS: 1-hydroxy-2-methyl-2-(E)-butenyl 4-diphosphate reductase (dmpp) | H+ + 1-hydroxy-2-methyl-2-(E)-butenyl 4-diphosphate + Nicotinamide adenine dinucleotide - reduced => Dimethylallyl diphosphate + H2O + Nicotinamide adenine dinucleotide | cytosol | 1.17.1.2 | AEN96788_1 or AEN96789_1 | -
DMATT: Dimethylallyltranstransferase | Dimethylallyl diphosphate + Isopentenyl diphosphate => Geranyl diphosphate + Diphosphate | cytosol | 2.5.1.1 | AEN96878_1 | -
GRTT: Geranyltranstransferase | Geranyl diphosphate + Isopentenyl diphosphate => Farnesyl diphosphate + Diphosphate | cytosol | 2.5.1.10 | AEN96878_1 | -
OCTDPS: Octaprenyl pyrophosphate synthase | Farnesyl diphosphate + 5 Isopentenyl diphosphate => All-trans-Octaprenyl diphosphate + 5 Diphosphate | cytosol | 2.5.1.90 | - | -
UDCPDPS: Undecaprenyl diphosphate synthase | Farnesyl diphosphate + 8 Isopentenyl diphosphate => 8 Diphosphate + Undecaprenyl diphosphate | cytosol | 2.5.1, 2.5.1.31, 2.5.1. | AEN96550_1 | -
IPDDI: Isopentenyl-diphosphate D-isomerase | Isopentenyl diphosphate <=> Dimethylallyl diphosphate | cytosol | 5.3.3.2 | AEN95556_1 | -
IPDPS: 1-hydroxy-2-methyl-2-(E)-butenyl 4-diphosphate reductase (ipdp) | H+ + 1-hydroxy-2-methyl-2-(E)-butenyl 4-diphosphate + Nicotinamide adenine dinucleotide - reduced => H2O + Isopentenyl diphosphate + Nicotinamide adenine dinucleotide | cytosol | 1.17.1.2 | AEN96788_1 or AEN96789_1 | -
THZPSN: Thiazole phosphate synthesis | ATP + L-Cysteine + 1-deoxy-D-xylulose 5-phosphate + L-Tyrosine => 4-Methyl-5-(2-phosphoethyl)-thiazole + L-Alanine + AMP + CO2 + H+ + H2O + Diphosphate + 4-Hydroxy-benzyl alcohol | cytosol | - | AEN96056_1 or (AEN96210_1 and AEN98072_1) | -
ALATA_L2: Alanine transaminase | L-Alanine + Pyridoxal 5'-phosphate => Pyridoxamine 5'-phosphate + Pyruvate | cytosol | - | AEN97451_1 | -
HYPOE: Hypothetical enyme | H2O + Pyridoxamine 5'-phosphate => Phosphate + Pyridoxamine | cytosol | 3.1.3.74 | - | -
PYAM5PO: Pyridoxamine 5'-phosphate oxidase | H2O + O2 + Pyridoxamine 5'-phosphate => Hydrogen peroxide + Ammonium + Pyridoxal 5'-phosphate | cytosol | 1.4.3.5 | AEN96683_1 | -
ALATA_D2: D-alanine transaminase | D-Alanine + Pyridoxal 5'-phosphate => Pyridoxamine 5'-phosphate + Pyruvate | cytosol | - | AEN97451_1 | -
PYDXPP: Pyridoxal 5-phosphate phosphatase | H2O + Pyridoxal 5'-phosphate => Phosphate + Pyridoxal | cytosol | 3.1.3.74 | AEN95184_1 or AEN96738_1 or AEN96980_1 or AEN98092_1 | -
PYDXK: Pyridoxal kinase | ATP + Pyridoxal => ADP + H+ + Pyridoxal 5'-phosphate | cytosol | 2.7.1.35 | - | -
4HTHRK: 4-Hydroxy-L-threonine kinase | 4-Hydroxy-L-threonine + ATP => ADP + H+ + O-Phospho-4-hydroxy-L-threonine | cytosol | 2.7.1 | - | -
4HTHRS: 4-Hydroxy-L-threonine synthase | H2O + O-Phospho-4-hydroxy-L-threonine => 4-Hydroxy-L-threonine + Phosphate | cytosol | 4.2.3.1 | AEN96715_1 | -
G1SAT: Glutamate-1-semialdehyde aminotransferase | L-Glutamate 1-semialdehyde <=> 5-Amino-4-oxopentanoate | cytosol | 5.4.3.8 | AEN96041_1 | -
PPBNGS: Porphobilinogen synthase | 2 5-Amino-4-oxopentanoate => H+ + 2 H2O + Porphobilinogen | cytosol | 4.2.1.24 | AEN96040_1 | -
HMBS: Hydroxymethylbilane synthase | H2O + 4 Porphobilinogen => Hydroxymethylbilane + 4 Ammonium | cytosol | 4.3.1.8 | - | -
UPP3S: Uroporphyrinogen-III synthase | Hydroxymethylbilane => H2O + Uroporphyrinogen III | cytosol | 4.2.1.75 | - | -
UPP3MT: Uroporphyrinogen methyltransferase | 2 S-Adenosyl-L-methionine + Uroporphyrinogen III => 2 S-Adenosyl-L-homocysteine + Dihydrosirohydrochlorin + H+ | cytosol | 2.1.1.107 | - | -
SHCHD3 | Dihydrosirohydrochlorin + Nicotinamide adenine dinucleotide => H+ + Nicotinamide adenine dinucleotide - reduced + Sirohydrochlorin 2 | cytosol | - | - | -
GLUTRR: Glutamyl-tRNA reductase | L-Glutamyl-tRNA(Glu) + H+ + Nicotinamide adenine dinucleotide phosphate - reduced => L-Glutamate 1-semialdehyde + Nicotinamide adenine dinucleotide phosphate + TRNA (Glu) | cytosol | 1.2.1.70 | - | -
GLUTRS: Glutamyl-tRNA synthetase | ATP + L-Glutamate + TRNA (Glu) => AMP + L-Glutamyl-tRNA(Glu) + Diphosphate | cytosol | 6.1.1.24 | AEN96488_1 | -

Genes: AEN96980_1, AEN97713_1, AEN98092_1, AEN96715_1, AEN97451_1, AEN97346_1, AEN98472_1, AEN95140_1, AEN96055_1, AEN97467_1, AEN98470_1, AEN96012_1, AEN96878_1, AEN96788_1, AEN96789_1, AEN97101_1, AEN96725_1, AEN97134_1, AEN96552_1, AEN96877_1, AEN96808_1, AEN97938_1, AEN96041_1, AEN95335_1, AEN96488_1, AEN95848_1, AEN97439_1, AEN98054_1, AEN97791_1, AEN95556_1, AEN95194_1, AEN96554_1, AEN97352_1, AEN95702_1, AEN95138_1, AEN96885_1, AEN97314_1, AEN96875_1, AEN96020_1, AEN96625_1, AEN95770_1, AEN96578_1, AEN95139_1, AEN96838_1, AEN98243_1, AEN96040_1, AEN95704_1, AEN96588_1, AEN96683_1, AEN95184_1, AEN96738_1, AEN98073_1, AEN98469_1, AEN98471_1, AEN97021_1, AEN96056_1, AEN96210_1, AEN98072_1, AEN98053_1, AEN96550_1